One subsystem of AGORA2 Streptococcus pneumoniae GA60080, a genome-scale metabolic model of Streptococcus pneumoniae GA60080, version 2.01: 11 reactions and 7 genes.

1. aspartate kinase, irreversible
   L-aspartate + ATP => 4-Phospho-L-aspartate + ADP  (cytosol)
   Genes: CN46_RS05200

2. aspartate-semialdehyde dehydrogenase, EC 1.2.1.11
   L-Aspartate 4-semialdehyde + NADP+ + phosphate <=> 4-Phospho-L-aspartate + H+ + NADPH  (cytosol)
   Genes: CN46_RS08095

3. homoserine dehydrogenase (NADH), EC 1.1.1.3
   L-homoserine + NAD+ <=> L-Aspartate 4-semialdehyde + H+ + NADH  (cytosol)
   Genes: CN46_RS09475

4. homoserine dehydrogenase (NADPH), EC 1.1.1.3
   L-homoserine + NADP+ <=> L-Aspartate 4-semialdehyde + H+ + NADPH  (cytosol)
   Genes: CN46_RS09475

5. homoserine kinase, EC 2.7.1.39
   ATP + L-homoserine => ADP + H+ + O-phosphonato-L-homoserine(2-)  (cytosol)
   Genes: CN46_RS09470

6. Threonine Synthase, EC 4.2.3.1
   H2O + O-phosphonato-L-homoserine(2-) => phosphate + L-threonine  (cytosol)
   Genes: CN46_RS13220

7. L-Threonine Deaminase, EC 4.3.1.19
   L-threonine => 2-Oxobutanoate + Ammonium  (cytosol)
   Genes: CN46_RS05360

8. 3-Phospho-D-glycerateNAD+ 2-oxidoreductase, EC 1.1.1.95
   3-Phospho-D-glycerate + NAD+ <=> 3-phosphonatooxypyruvate(3-) + H+ + NADH  (cytosol)

9. Phosphoserine Transaminase, EC 2.6.1.52
   3-phosphonatooxypyruvate(3-) + L-glutamate => 2-Oxoglutarate + O-Phospho-L-serine  (cytosol)

10. Phosphoserine Phosphatase (L-Serine), EC 3.1.3.3
   H2O + O-Phospho-L-serine => phosphate + L-serine  (cytosol)

11. Glycine Hydroxymethyltransferase, Reversible, EC 2.1.2.1
   L-serine + 5,6,7,8-Tetrahydrofolate <=> Glycine + H2O + 5,10-Methylenetetrahydrofolate  (cytosol)
   Genes: CN46_RS08140

Subsystem: Glycine, serine, alanine, and threonine metabolism